One subsystem of Generated by homology with MetaCyc database (JunGeng/Microbiota-D3), a genome-scale metabolic model of Acidaminococcus intestini: 6 reactions and 6 genes.

- L-aspartate 4-semialdehyde + pyruvate -> (2S,4S)-4-hydroxy-2,3,4,5-tetrahydrodipicolinate + H+ + H2O in the system. 4-hydroxy-tetrahydrodipicolinate synthase (EC 4.3.3.7), encoded by dapA. PMID 20503968.
- (2S,4S)-4-hydroxy-2,3,4,5-tetrahydrodipicolinate + NADH-P-OR-NOP + H+ -> (S)-2,3,4,5-tetrahydrodipicolinate + NAD(P)+ + H2O in the system. 4-hydroxy-tetrahydrodipicolinate reductase (EC 1.17.1.8), encoded by dapB. PMID 4378965.
- meso-diaminopimelate + NADP+ + H2O <-> ammonium + L-alpha-amino-epsilon-keto-pimelate + NADPH + H+ in the system. meso-diaminopimelate D-dehydrogenase;meso-diaminopimelate dehydrogenase (EC 1.4.1.16), encoded by NQ562_RS06730.
- meso-diaminopimelate + H+ -> CO2 + L-lysine in the system. diaminopimelate decarboxylase (EC 4.1.1.20), encoded by NQ562_RS07545.
- ATP + L-aspartate -> ADP + L-aspartyl-4-phosphate in the system. aspartate kinase;aspartokinase (EC 2.7.2.4), encoded by dapG.
- L-aspartate 4-semialdehyde + NADP+ + phosphate <-> L-aspartyl-4-phosphate + NADPH + H+ in the system. aspartate semialdehyde dehydrogenase;aspartate-beta-semialdehyde dehydrogenase;aspartate-semialdehyde dehydrogenase (EC 1.2.1.11), encoded by NQ562_RS05825.

Genes: dapA, NQ562_RS06730, NQ562_RS07545, dapB, dapG, NQ562_RS05825

Subsystem: L-lysine biosynthesis III